Citrate cycle (TCA cycle) in Desulfovibrio sp. Dsv1 (metagenomic species pangenome msp_1523)
Subsystem of Gut microbiome atlas model msp_1523, a genome-scale metabolic model of Desulfovibrio sp. Dsv1 (metagenomic species pangenome msp_1523). It holds 9 reactions.
The model file names no subsystems; reactions are grouped by the subsystem or pathway that their identifiers have in BiGG, VMH, KEGG or MetaCyc, so a group may be only a fragment of its pathway.

- H+ + Oxalosuccinate => CO2 + 2-Oxoglutarate in the cytosol. Oxalosuccinate:NADP+ oxidoreductase (decarboxylating) (EC 1.1.1.42), no gene assigned.
- CoA + 2-Oxoglutarate + 2 Oxidizedferredoxin => CO2 + 2 H+ + Succinyl-CoA + 2 Reducedferredoxin in the cytosol. 2-oxoglutarate:ferredoxin oxidoreductase (decarboxylating) (EC 1.2.7.3), no gene assigned.
- ATP + CoA + Succinate <=> ADP + Phosphate + Succinyl-CoA in the cytosol. Succinate:CoA ligase (ADP-forming) (EC 6.2.1.4, 6.2.1.5), no gene assigned.
- ATP + Pyruvate + H2CO3 <=> ADP + Phosphate + Oxaloacetate + H+ in the cytosol. Pyruvate:carbon-dioxide ligase (ADP-forming) (EC 6.4.1.1), no gene assigned.
- L-Malate <=> H2O + Fumarate in the cytosol. (S)-Malate hydro-lyase (EC 4.2.1.2), no gene assigned.
- Succinate + Q <=> Fumarate + QH2 in the cytosol. Succinate:ubiquinone oxidoreductase (EC 1.3.5.1), no gene assigned.
- Citrate <=> H2O + cis-Aconitate in the cytosol. citrate hydro-lyase (EC 4.2.1.3, 4.2.1.4), no gene assigned.
- Isocitrate <=> H2O + cis-Aconitate in the cytosol. isocitrate hydro-lyase (EC 4.2.1.3), no gene assigned.
- NADPH + H+ + Oxalosuccinate => NADP + Isocitrate in the cytosol. Isocitrate:NADP+ oxidoreductase (decarboxylating) (EC 1.1.1.42), no gene assigned.